A KEGG organism pathway
Organism: Stenotrophomonas sp. 169 (Prokaryotes > Bacteria > other Gammaproteobacteria > Stenotrophomonas)
Projected from a reference pathway through KEGG orthologs, so not all of it need apply to this organism.
Only part of this genome's gene assignments is listed here.

Reaction sequence 1:
1. Pyruvate => (S)-2-Acetolactate. (S)-2-Acetolactate + CO2 <=> 2 Pyruvate (R00226, EC 2.2.1.6). Catalysed by acetolactate synthase I/II/III large subunit: ICJ04_03895, ICJ04_09320; acetolactate synthase II small subunit: ICJ04_03890.
2. (S)-2-Acetolactate <=> 3-Hydroxy-3-methyl-2-oxobutanoic acid (R05071, EC 1.1.1.86). Catalysed by ketol-acid reductoisomerase: ilvC (ICJ04_03900).
3. 3-Hydroxy-3-methyl-2-oxobutanoic acid => (R)-2,3-Dihydroxy-3-methylbutanoate. (R)-2,3-Dihydroxy-3-methylbutanoate + NADP+ <=> 3-Hydroxy-3-methyl-2-oxobutanoic acid + NADPH + H+ (R04440, EC 1.1.1.86). Catalysed by ketol-acid reductoisomerase: ilvC.
  Alternative to steps 2-3: (S)-2-Acetolactate => (R)-2,3-Dihydroxy-3-methylbutanoate. (R)-2,3-Dihydroxy-3-methylbutanoate + NADP+ <=> (S)-2-Acetolactate + NADPH + H+ (R04439, EC 1.1.1.86). Catalysed by ketol-acid reductoisomerase: ilvC.
4. (R)-2,3-Dihydroxy-3-methylbutanoate => 3-Methyl-2-oxobutanoic acid. (R)-2,3-Dihydroxy-3-methylbutanoate <=> 3-Methyl-2-oxobutanoic acid + H2O (R04441, EC 4.2.1.9). Catalysed by dihydroxy-acid dehydratase: ilvD (ICJ04_17050).
5. 3-Methyl-2-oxobutanoic acid <=> L-Valine. L-Valine + 2-Oxoglutarate <=> 3-Methyl-2-oxobutanoic acid + L-Glutamate (R01214, EC 2.6.1.42). Catalysed by branched-chain amino acid aminotransferase: ICJ04_15045.
6. New starting compound: 2-Oxobutanoate => (S)-2-Aceto-2-hydroxybutanoate. Pyruvate + 2-Oxobutanoate <=> (S)-2-Aceto-2-hydroxybutanoate + CO2 (R08648, EC 2.2.1.6). Catalysed by acetolactate synthase I/II/III large subunit: ICJ04_03895, ICJ04_09320; acetolactate synthase II small subunit: ICJ04_03890.
7. (S)-2-Aceto-2-hydroxybutanoate <=> (R)-3-Hydroxy-3-methyl-2-oxopentanoate (R05069, EC 1.1.1.86). Catalysed by ketol-acid reductoisomerase: ilvC.
8. (R)-3-Hydroxy-3-methyl-2-oxopentanoate => (R)-2,3-Dihydroxy-3-methylpentanoate. (R)-2,3-Dihydroxy-3-methylpentanoate + NADP+ <=> (R)-3-Hydroxy-3-methyl-2-oxopentanoate + NADPH + H+ (R05068, EC 1.1.1.86). Catalysed by ketol-acid reductoisomerase: ilvC.
9. (R)-2,3-Dihydroxy-3-methylpentanoate => (S)-3-Methyl-2-oxopentanoic acid. (R)-2,3-Dihydroxy-3-methylpentanoate <=> (S)-3-Methyl-2-oxopentanoic acid + H2O (R05070, EC 4.2.1.9). Catalysed by dihydroxy-acid dehydratase: ilvD.
10. (S)-3-Methyl-2-oxopentanoic acid <=> L-Isoleucine. L-Isoleucine + 2-Oxoglutarate <=> (S)-3-Methyl-2-oxopentanoic acid + L-Glutamate (R02199, EC 2.6.1.42). Catalysed by branched-chain amino acid aminotransferase: ICJ04_15045.

Reaction sequence 2:
1. Oxaloacetate + Acetyl-CoA => Citrate. Citrate + CoA <=> Acetyl-CoA + H2O + Oxaloacetate (R00351, EC 2.3.3.1, 2.3.3.5). Catalysed by citrate synthase: ICJ04_04185; 2-methylcitrate synthase: prpC (ICJ04_13000).
2. Citrate => Isocitrate. Citrate <=> cis-Aconitate + H2O (R01325, EC 4.2.1.3). Catalysed by aconitate hydratase 2 / 2-methylisocitrate dehydratase: acnB (ICJ04_10115); aconitate hydratase A / 2-methylisocitrate dehydratase: acnA (ICJ04_10130). Then: Isocitrate <=> cis-Aconitate + H2O (R01900, EC 4.2.1.3). Catalysed by aconitate hydratase 2 / 2-methylisocitrate dehydratase: acnB; aconitate hydratase A / 2-methylisocitrate dehydratase: acnA. Alternatively: Citrate <=> Isocitrate (R01324, EC 4.2.1.3). Catalysed by aconitate hydratase 2 / 2-methylisocitrate dehydratase: acnB; aconitate hydratase A / 2-methylisocitrate dehydratase: acnA.
3. Isocitrate => 2-Oxoglutarate. Isocitrate + NADP+ <=> Oxalosuccinate + NADPH + H+ (R01899, EC 1.1.1.42). Catalysed by isocitrate dehydrogenase: ICJ04_16380. Then: Oxalosuccinate <=> 2-Oxoglutarate + CO2 (R00268, EC 1.1.1.42). Catalysed by isocitrate dehydrogenase: ICJ04_16380. Alternatively: Isocitrate + NADP+ <=> 2-Oxoglutarate + CO2 + NADPH + H+ (R00267, EC 1.1.1.42). Catalysed by isocitrate dehydrogenase: ICJ04_16380. Alternatively: Isocitrate + NAD+ <=> 2-Oxoglutarate + CO2 + NADH + H+ (R00709, EC 1.1.1.41). Catalysed by isocitrate dehydrogenase (NAD+): ICJ04_14520.

Reaction sequence 3:
1. L-Glutamate => N-Acetyl-L-glutamate. Acetyl-CoA + L-Glutamate <=> CoA + N-Acetyl-L-glutamate (R00259, EC 2.3.1.1). Catalysed by bifunctional N-acetylglutamate synthase/kinase: ICJ04_06500.
2. N-Acetyl-L-glutamate => N-Acetyl-L-glutamate 5-phosphate. ATP + N-Acetyl-L-glutamate <=> ADP + N-Acetyl-L-glutamate 5-phosphate (R02649, EC 2.7.2.8). Catalysed by bifunctional N-acetylglutamate synthase/kinase: ICJ04_06500.
3. N-Acetyl-L-glutamate 5-phosphate => N-Acetyl-L-glutamate 5-semialdehyde. N-Acetyl-L-glutamate 5-semialdehyde + Orthophosphate + NADP+ <=> N-Acetyl-L-glutamate 5-phosphate + NADPH + H+ (R03443, EC 1.2.1.38). Catalysed by N-acetyl-gamma-glutamyl-phosphate reductase: ICJ04_06510.
4. N-Acetyl-L-glutamate 5-semialdehyde => N-Acetylornithine. N-Acetylornithine + 2-Oxoglutarate <=> N-Acetyl-L-glutamate 5-semialdehyde + L-Glutamate (R02283, EC 2.6.1.11). Catalysed by acetylornithine/N-succinyldiaminopimelate aminotransferase: ICJ04_04030.
5. N-Acetylornithine => L-Ornithine. N-Acetylornithine + H2O <=> Acetate + L-Ornithine (R00669, EC 3.5.1.16). Catalysed by acetylornithine deacetylase: ICJ04_06495.

Reaction sequence 4:
1. 3-Methyl-2-oxobutanoic acid + Acetyl-CoA => alpha-Isopropylmalate. alpha-Isopropylmalate + CoA <=> Acetyl-CoA + 3-Methyl-2-oxobutanoic acid + H2O (R01213, EC 2.3.3.13). Catalysed by 2-isopropylmalate synthase: ICJ04_03880.
2. alpha-Isopropylmalate => (2R,3S)-3-Isopropylmalate. alpha-Isopropylmalate <=> 2-Isopropylmaleate + H2O (R03968, EC 4.2.1.33). Catalysed by 3-isopropylmalate/(R)-2-methylmalate dehydratase large subunit: leuC (ICJ04_03870); 3-isopropylmalate/(R)-2-methylmalate dehydratase small subunit: leuD (ICJ04_03865). Then: (2R,3S)-3-Isopropylmalate <=> 2-Isopropylmaleate + H2O (R04001, EC 4.2.1.33). Catalysed by 3-isopropylmalate/(R)-2-methylmalate dehydratase large subunit: leuC; 3-isopropylmalate/(R)-2-methylmalate dehydratase small subunit: leuD.
3. (2R,3S)-3-Isopropylmalate => 4-Methyl-2-oxopentanoate. (2R,3S)-3-Isopropylmalate + NAD+ <=> (2S)-2-Isopropyl-3-oxosuccinate + NADH + H+ (R04426, EC 1.1.1.85). Catalysed by 3-isopropylmalate dehydrogenase: leuB (ICJ04_03860). Then: 4-Methyl-2-oxopentanoate + CO2 <=> (2S)-2-Isopropyl-3-oxosuccinate (R01652). Non-enzymatic.

Reaction sequence 5 (genes listed for only part of it):
1. Pyruvate => (R)-2-Methylmalate. Reaction R07399.
2. (R)-2-Methylmalate => 2-Methylmaleate. (R)-2-Methylmalate <=> 2-Methylmaleate + H2O (R03896, EC 4.2.1.35). Catalysed by 3-isopropylmalate/(R)-2-methylmalate dehydratase large subunit: leuC; 3-isopropylmalate/(R)-2-methylmalate dehydratase small subunit: leuD.
3. 2-Methylmaleate => D-erythro-3-Methylmalate. 2-Methylmaleate + H2O <=> D-erythro-3-Methylmalate (R03898, EC 4.2.1.35). Catalysed by 3-isopropylmalate/(R)-2-methylmalate dehydratase large subunit: leuC; 3-isopropylmalate/(R)-2-methylmalate dehydratase small subunit: leuD.
4. D-erythro-3-Methylmalate => 2-Oxobutanoate. 2-Oxobutanoate + CO2 + NADH + H+ <=> D-erythro-3-Methylmalate + NAD+ (R00994, EC 1.1.1.85). Catalysed by 3-isopropylmalate dehydrogenase: leuB.

Further reactions:
  4-Phospho-L-aspartate => L-Aspartate 4-semialdehyde. L-Aspartate 4-semialdehyde + Orthophosphate + NADP+ <=> 4-Phospho-L-aspartate + NADPH + H+ (R02291, EC 1.2.1.11). Catalysed by aspartate-semialdehyde dehydrogenase: ICJ04_06635.
  2-Oxoglutarate <=> L-Glutamate. L-Alanine + 2-Oxoglutarate <=> Pyruvate + L-Glutamate (R00258, EC 2.6.1.2). Catalysed by alanine-synthesizing transaminase: ICJ04_03700.
  2-Oxoglutarate => Succinyl-CoA. 2-Oxoglutarate + CoA + NAD+ <=> Succinyl-CoA + CO2 + NADH + H+ (R08549, EC 1.2.1.105). Catalysed by 2-oxoglutarate dehydrogenase E1 component: ICJ04_07470; dihydrolipoyl dehydrogenase: lpdA (ICJ04_07460), lpdA (ICJ04_15505); 2-oxoglutarate dehydrogenase E2 component (dihydrolipoamide succinyltransferase): sucB (ICJ04_07465).
  2-Oxoadipate => Glutaryl-CoA. 2-Oxoadipate + CoA + NAD+ <=> Glutaryl-CoA + CO2 + NADH + H+ (R01933, EC 1.2.1.-). Catalysed by dihydrolipoyl dehydrogenase: lpdA; 2-oxoglutarate dehydrogenase E2 component (dihydrolipoamide succinyltransferase): sucB.
  Pyruvate => Acetyl-CoA. Pyruvate + CoA + NAD+ <=> Acetyl-CoA + CO2 + NADH + H+ (R00209, EC 1.2.1.104). Catalysed by pyruvate dehydrogenase E1 component: aceE (ICJ04_01955); dihydrolipoyl dehydrogenase: lpdA; pyruvate dehydrogenase E2 component (dihydrolipoyllysine-residue acetyltransferase): aceF (ICJ04_15510).
  3-Methyl-2-oxobutanoic acid => 2-Methylpropanoyl-CoA. 3-Methyl-2-oxobutanoic acid + CoA + NAD+ <=> 2-Methylpropanoyl-CoA + CO2 + NADH + H+ (R01210, EC 1.2.1.25). Catalysed by 2-oxoisovalerate dehydrogenase E1 component subunit alpha: pdhA (ICJ04_16700); 2-oxoisovalerate dehydrogenase E1 component subunit beta: ICJ04_16705; dihydrolipoyl dehydrogenase: lpdA; 2-oxoisovalerate dehydrogenase E2 component (dihydrolipoyl transacylase): ICJ04_16715.
  2-Oxobutanoate <=> (S)-2-Aminobutanoate. (S)-2-Aminobutanoate + 2-Oxoglutarate <=> 2-Oxobutanoate + L-Glutamate (R10991, EC 2.6.1.42). Catalysed by branched-chain amino acid aminotransferase: ICJ04_15045.
  (S)-3-Methyl-2-oxopentanoic acid => (S)-2-Methylbutanoyl-CoA. (S)-3-Methyl-2-oxopentanoic acid + CoA + NAD+ <=> (S)-2-Methylbutanoyl-CoA + CO2 + NADH + H+ (R03171, EC 1.2.1.25). Catalysed by 2-oxoisovalerate dehydrogenase E1 component subunit alpha: pdhA; 2-oxoisovalerate dehydrogenase E1 component subunit beta: ICJ04_16705; dihydrolipoyl dehydrogenase: lpdA; 2-oxoisovalerate dehydrogenase E2 component (dihydrolipoyl transacylase): ICJ04_16715.
  alpha-Isopropylmalate => (2R,3S)-3-Isopropylmalate. (2R,3S)-3-Isopropylmalate <=> alpha-Isopropylmalate (R10170, EC 4.2.1.33). Catalysed by 3-isopropylmalate/(R)-2-methylmalate dehydratase large subunit: leuC; 3-isopropylmalate/(R)-2-methylmalate dehydratase small subunit: leuD.
  (2R,3S)-3-Isopropylmalate => 4-Methyl-2-oxopentanoate. (2R,3S)-3-Isopropylmalate + NAD+ <=> 4-Methyl-2-oxopentanoate + CO2 + NADH + H+ (R10052, EC 1.1.1.85). Catalysed by 3-isopropylmalate dehydrogenase: leuB.
  4-Methyl-2-oxopentanoate <=> L-Leucine. L-Leucine + 2-Oxoglutarate <=> 4-Methyl-2-oxopentanoate + L-Glutamate (R01090, EC 2.6.1.42). Catalysed by branched-chain amino acid aminotransferase: ICJ04_15045.
  4-Methyl-2-oxopentanoate => 3-Methylbutanoyl-CoA. 4-Methyl-2-oxopentanoate + CoA + NAD+ <=> 3-Methylbutanoyl-CoA + CO2 + NADH + H+ (R01651, EC 1.2.1.25). Catalysed by 2-oxoisovalerate dehydrogenase E1 component subunit alpha: pdhA; 2-oxoisovalerate dehydrogenase E1 component subunit beta: ICJ04_16705; dihydrolipoyl dehydrogenase: lpdA; 2-oxoisovalerate dehydrogenase E2 component (dihydrolipoyl transacylase): ICJ04_16715.
  2-(2'-Methylthio)ethylmalic acid <=> 3-(2'-Methylthio)ethylmalic acid (R08620, EC 4.2.1.170). Catalysed by 3-isopropylmalate/(R)-2-methylmalate dehydratase large subunit: leuC.
  Links 2-Oxo-5-methylthiopentanoic acid and Homomethionine. 2-Oxo-5-methylthiopentanoic acid + L-Amino acid <=> Homomethionine + 2-Oxo acid (R08622, EC 2.6.1.-). Catalysed by branched-chain amino acid aminotransferase: ICJ04_15045.
  2-(3'-Methylthio)propylmalic acid <=> 3-(3'-Methylthio)propylmalic acid (R08624, EC 4.2.1.170). Catalysed by 3-isopropylmalate/(R)-2-methylmalate dehydratase large subunit: leuC.
  Links 2-Oxo-6-methylthiohexanoic acid and Dihomomethionine. 2-Oxo-6-methylthiohexanoic acid + L-Amino acid <=> Dihomomethionine + 2-Oxo acid (R08626, EC 2.6.1.-). Catalysed by branched-chain amino acid aminotransferase: ICJ04_15045.
  2-(4'-Methylthio)butylmalic acid <=> 3-(4'-Methylthio)butylmalic acid (R08628, EC 4.2.1.170). Catalysed by 3-isopropylmalate/(R)-2-methylmalate dehydratase large subunit: leuC.
  2-(5'-Methylthio)pentylmalic acid <=> 3-(5'-Methylthio)pentylmalic acid (R08634, EC 4.2.1.170). Catalysed by 3-isopropylmalate/(R)-2-methylmalate dehydratase large subunit: leuC.
  2-(6'-Methylthio)hexylmalic acid <=> 3-(6'-Methylthio)hexylmalic acid (R08641, EC 4.2.1.170). Catalysed by 3-isopropylmalate/(R)-2-methylmalate dehydratase large subunit: leuC.
  2-(7'-Methylthio)heptylmalic acid <=> 3-(7'-Methylthio)heptylmalic acid (R08645, EC 4.2.1.170). Catalysed by 3-isopropylmalate/(R)-2-methylmalate dehydratase large subunit: leuC.

The pathway described above: 2-Oxocarboxylic acid metabolism - Stenotrophomonas sp. 169
KEGG pathway steq01210
Class: Pathway map

2-Oxocarboxylic acids, also called 2-oxo acids and alpha-keto acids, are the most elementary set of metabolites that includes pyruvate (2-oxopropanoate), 2-oxobutanoate, oxaloacetate (2-oxosuccinate) and 2-oxoglutarate. This diagram illustrates the architecture of chain extension and modification reaction modules for 2-oxocarboxylic acids. The chain extension module RM001 is a tricarboxylic pathway where acetyl-CoA derived carbon is used to extend the chain length by one. The chain modification modules RM002 (including RM032) and RM033, together with a reductive amination step (RC00006 or RC00036), generate basic and branched-chain amino acids, respectively. The modification module RM030 is used in the biosynthesis of glucosinolates, a class of plant secondary metabolites, for conversion to oxime followed by addition of thio-glucose moiety. Furthermore, the chain extension from 2-oxoadipate to 2-oxosuberate is followed by coenzyme B biosynthesis in methonogenic archaea.

Modules complete in this genome:
  Valine/isoleucine biosynthesis, pyruvate => valine / 2-oxobutanoate => isoleucine (M00019)
  Ornithine biosynthesis, glutamate => ornithine (M00028)
  Citrate cycle, first carbon oxidation, oxaloacetate => 2-oxoglutarate (M00010)
  Citrate cycle, second carbon oxidation, 2-oxoglutarate => oxaloacetate (M00011)
  Leucine biosynthesis, 2-oxoisovalerate => 2-oxoisocaproate (M00432)
  Pyruvate oxidation, pyruvate => acetyl-CoA (M00307)

Related pathways:
  Citrate cycle (TCA cycle); Arginine biosynthesis; Alanine, aspartate and glutamate metabolism; Glycine, serine and threonine metabolism; Cysteine and methionine metabolism; Valine, leucine and isoleucine biosynthesis; Lysine biosynthesis; Lysine degradation; Pyruvate metabolism; Propanoate metabolism; Methane metabolism
